One subsystem of YL2 (AGStecher/OMM12-Resource), a genome-scale metabolic model of Bifidobacterium animalis: 6 reactions and 2 genes.

- Glucose-1-phosphate <-> D-glucose-6-phosphate in the cytosol. alpha-D-Glucose 1-phosphate 1,6-phosphomutase (EC 5.4.2.2, 2.7.5.1), encoded by QQQ90512_1.
- Ribose 1-phosphate <-> ribose-5-phosphate in the cytosol. D-Ribose 1,5-phosphomutase (EC 5.4.2.2, 2.7.5.1), encoded by QQQ90512_1.
- dTDPglucose -> H2O + dTDP-4-oxo-6-deoxy-D-glucose in the cytosol. dTDPglucose 4,6-hydro-lyase (EC 4.2.1.46), encoded by QQQ90721_1.
- alpha-D-Hexose 1-phosphate <-> alpha-D-Hexose 6-phosphate in the cytosol. alpha-D-Hexose 1-phosphate 1,6-phosphomutase (EC 5.4.2.2, 2.7.5.1), encoded by QQQ90512_1.
- Glucose-1-phosphate <-> beta-D-Glucose 6-phosphate in the cytosol. alpha-D-glucose 1,6-phosphomutase (EC 5.4.2.2, 2.7.5.1), encoded by QQQ90512_1.
- Ribose 1-phosphate <-> alpha-D-Ribose 5-phosphate in the cytosol. D-Ribose 1,5-phosphomutase (EC 5.4.2.2, 2.7.5.1), encoded by QQQ90512_1.

Genes: QQQ90512_1, QQQ90721_1

Subsystem: dTDP-L-rhamnose biosynthesis